Cardiolipin Biosynthesis CL(18:4(6Z,9Z,12Z,15Z)/16:0/18:0/18:0) (SMP0659625)

Organism: Rattus norvegicus
Category: Metabolite Pathway / Metabolic
Propagated by homology from SMP0219092

Description:
Cardiolipin (CL) is an important component of the inner mitochondrial membrane where it constitutes about 20% of the total lipid composition. It is essential for the optimal function of numerous enzymes that are involved in mitochondrial energy metabolism (Wikipedia). Cardiolipin biosynthesis occurs mainly in the mitochondria, but there also exists an alternative synthesis route for CDP-diacylglycerol that takes place in the endoplasmic reticulum. This second route may supplement this pathway. All membrane-localized enzymes are coloured dark green in the image. First, dihydroxyacetone phosphate (or glycerone phosphate) from glycolysis is used by the cytosolic enzyme glycerol-3-phosphate dehydrogenase [NAD(+)] to synthesize sn-glycerol 3-phosphate. Second, the mitochondrial outer membrane enzyme glycerol-3-phosphate acyltransferase esterifies an acyl-group to the sn-1 position of sn-glycerol 3-phosphate to form 1-acyl-sn-glycerol 3-phosphate (lysophosphatidic acid or LPA). Third, the enzyme 1-acyl-sn-glycerol-3-phosphate acyltransferase converts LPA into phosphatidic acid (PA or 1,2-diacyl-sn-glycerol 3-phosphate) by esterifying an acyl-group to the sn-2 position of the glycerol backbone. PA is then transferred to the inner mitochondrial membrane to continue cardiolipin synthesis. Fourth, magnesium-dependent phosphatidate cytidylyltransferase catalyzes the conversion of PA into CDP-diacylglycerol. Fifth, CDP-diacylglycerol--glycerol-3-phosphate 3-phosphatidyltransferase synthesizes phosphatidylglycerophosphate (PGP). Sixth, phosphatidylglycerophosphatase and protein-tyrosine phosphatase dephosphorylates PGP to form phosphatidylglycerol (PG). Last, cardiolipin synthase catalyzes the synthesis of cardiolipin by transferring a phosphatidyl group from a second CDP-diacylglycerol to PG. It requires a divalent metal cation cofactor.

References:
PMID 15057822, PMID 22673903, PMID 15489334, PMID 15632090